One subsystem of AGORA2 Cutibacterium acnes HL087PA2, a genome-scale metabolic model of Cutibacterium acnes HL087PA2, version 2.01: 19 reactions and 48 genes.

1. ATP:D-allose 6-phosphotransferase
   D-Allose + ATP <-> ADP + D-Allose 6-phosphate + H+  (cytosol)
   Genes: WP_002520522.1

2. D-Fructose 2-phosphate phosphatase
   beta-D-Fructose 2-phosphate + H2O <-> D-Fructose + H+ + phosphate  (cytosol)
   Genes: WP_032497236.1

3. Hexokinase (D-Fructose:ATP), EC 2.7.1.1, 2.7.1.4
   ATP + D-Fructose -> ADP + D-Fructose 6-phosphate + H+  (cytosol)
   KEGG R00867; MetaNetX MNXR100614

4. ADP:D-fructose-6-phosphate 1-phosphotransferase
   ADP + D-Fructose 6-phosphate <-> AMP + D-Fructose 1,6-bisphosphate + H+  (cytosol)
   Genes: WP_002515739.1 or HMPREF9580_RS04335 or WP_002516803.1 or HMPREF9580_RS02960

5. Mannose-6-Phosphate Isomerase, EC 5.3.1.8
   D-Mannose 6-phosphate <-> D-Fructose 6-phosphate  (cytosol)
   Genes: (HMPREF9580_RS00910 or HMPREF9580_RS03005 or HMPREF9580_RS09075) or (WP_002515893.1 or WP_002516659.1)
   KEGG R01819; MetaNetX MNXR101382

6. Ketohexokinase, EC 2.7.1.3
   ATP + D-Fructose -> ADP + D-Fructose 1-phosphate + H+  (cytosol)
   Genes: HMPREF9580_RS10745
   Rhea 18148; KEGG R00866; MetaNetX MNXR100936

7. D-Fructose 1-Phosphate D-Glyceraldehyde-3-Phosphate-Lyase, EC 4.1.2.13
   D-Fructose 1-phosphate <-> Dihydroxyacetone phosphate + D-Glyceraldehyde  (cytosol)
   Genes: HMPREF9580_RS08825
   Rhea 30854; KEGG R02568; MetaNetX MNXR99460

8. Triokinase, EC 2.7.1.28
   ATP + D-Glyceraldehyde -> ADP + Glyceraldehyde 3-phosphate + H+  (cytosol)
   Genes: HMPREF9580_RS12330 or HMPREF9580_RS06015 or HMPREF9580_RS10130 or HMPREF9580_RS06025 or HMPREF9580_RS04930 or HMPREF9580_RS03305 or WP_073842130.1 or HMPREF9580_RS04220 or HMPREF9580_RS03740 or HMPREF9580_RS03915 or HMPREF9580_RS12795 or HMPREF9580_RS04890 or HMPREF9580_RS01850 or HMPREF9580_RS10325 or HMPREF9580_RS12670 or HMPREF9580_RS05725 or HMPREF9580_RS02840 or HMPREF9580_RS06060
   KEGG R01059; MetaNetX MNXR104940

9. xylose isomerase, EC 5.3.1.5
   D-glucose <-> D-Fructose  (cytosol)
   Genes: WP_002516362.1 or HMPREF9580_RS09325
   MetaNetX MNXR93649

10. ATP:erythritol 4-phosphotransferase
   ATP + Erythritol <-> ADP + D-Erythritol 4-phosphate  (cytosol)
   Genes: HMPREF9580_RS03280 or WP_002515920.1

11. Fructose-2, 6-Bisphosphate 2-Phosphatase, EC 3.1.3.46
   beta-D-fructofuranose 2,6-bisphosphate(4-) + H2O -> D-Fructose 6-phosphate + phosphate  (cytosol)
   Genes: HMPREF9580_RS09160 or HMPREF9580_RS09155
   KEGG R02731; MetaNetX MNXR99466

12. L-fucose isomerase, EC 5.3.1.25
   L-fucose <-> L-fuculose  (cytosol)
   Genes: HMPREF9580_RS08415 or HMPREF9580_RS08410
   MetaNetX MNXR2192

13. Fucokinase, EC 2.7.1.52
   ATP + L-fucose -> ADP + L-Fucose 1-phosphate + H+  (cytosol)
   Genes: WP_002515850.1 or HMPREF9580_RS02335
   MetaNetX MNXR99595

14. mannose-1-phosphate guanylyltransferase, EC 2.7.7.13
   GTP + H+ + D-Mannose 1-phosphate -> GDP-alpha-D-mannose(2-) + Diphosphate  (cytosol)
   Genes: (HMPREF9580_RS09640 or WP_002516532.1) or (WP_002516532.1 or HMPREF9580_RS09640)
   Rhea 15232; KEGG R00885; MetaNetX MNXR101375

15. mannitol:NAD+ 1-oxidoreductase
   D-Mannitol + NAD+ <-> H+ + D-Mannose + NADH  (cytosol)
   Genes: WP_002518532.1

16. Hexokinase (D-Mannose:ATP), EC 2.7.1.1, 2.7.1.7
   ATP + D-Mannose -> ADP + H+ + D-Mannose 6-phosphate  (cytosol)
   Rhea 11031; KEGG R01326; MetaNetX MNXR95795

17. Phosphomannomutase, EC 5.4.2.8
   D-Mannose 1-phosphate <-> D-Mannose 6-phosphate  (cytosol)
   Genes: WP_002516528.1
   Rhea 11143; KEGG R01818; MetaNetX MNXR101729

18. D-Sorbitol Dehydrogenase (D-Fructose Producing), EC 1.1.1.14, 1.1.1.15
   NAD+ + D-glucitol -> D-Fructose + H+ + NADH  (cytosol)
   Genes: HMPREF9580_RS05790
   KEGG R00875; MetaNetX MNXR104283

19. salicylaldehyde:NAD+ oxidoreductase
   H2O + NAD+ + Salicylaldehyde <-> 2 H+ + NADH + Salicylic acid, o-Hydroxybenzoic acid  (cytosol)
   Genes: HMPREF9580_RS01505 or WP_011183651.1

Genes: WP_002520522.1, WP_002515739.1, HMPREF9580_RS04335, WP_002516803.1, HMPREF9580_RS02960, WP_032497236.1, HMPREF9580_RS03280, WP_002515920.1, HMPREF9580_RS08825, HMPREF9580_RS09160, HMPREF9580_RS09155, HMPREF9580_RS08415, HMPREF9580_RS08410, WP_002515850.1, HMPREF9580_RS02335, HMPREF9580_RS10745, HMPREF9580_RS09640, WP_002516532.1, HMPREF9580_RS00910, HMPREF9580_RS03005, HMPREF9580_RS09075, WP_002515893.1, WP_002516659.1, WP_002518532.1, WP_002516528.1, HMPREF9580_RS05790, HMPREF9580_RS01505, WP_011183651.1, HMPREF9580_RS12330, HMPREF9580_RS06015, HMPREF9580_RS10130, HMPREF9580_RS06025, HMPREF9580_RS04930, HMPREF9580_RS03305, WP_073842130.1, HMPREF9580_RS04220, HMPREF9580_RS03740, HMPREF9580_RS03915, HMPREF9580_RS12795, HMPREF9580_RS04890, HMPREF9580_RS01850, HMPREF9580_RS10325, HMPREF9580_RS12670, HMPREF9580_RS05725, HMPREF9580_RS02840, HMPREF9580_RS06060, WP_002516362.1, HMPREF9580_RS09325

Subsystem: Fructose and mannose metabolism